One subsystem of output (mishakula-group/BioEMMA_article), a genome-scale metabolic model of an organism or community that the file does not name: 3 reactions and 5 genes.

1. Acetyl-CoA:glycine C-acetyltransferase, EC 2.3.1.29
   Acetyl-CoA + Glycine <=> CoA + 2-Amino-acetoacetate  (cytosol)
   Genes: BJKHBEAE_02160

2. Acetyl-CoA:glycine C-acetyltransferase, EC 2.3.1.29
   Acetyl-CoA + Glycine <=> CoA + L-2-Amino-acetoacetate  (cytosol)
   Genes: BJKHBEAE_02160
   KEGG R00371; MetaNetX MNXR100313

3. L-Threonine:NAD+ oxidoreductase, EC 1.1.1.103
   NAD + L-Threonine => H+ + NADH + L-2-Amino-acetoacetate  (cytosol)
   Genes: BJKHBEAE_00851 or BJKHBEAE_01254 or BJKHBEAE_02161 or BJKHBEAE_02963
   KEGG R01465; MetaNetX MNXR103402

Genes: BJKHBEAE_02160, BJKHBEAE_00851, BJKHBEAE_01254, BJKHBEAE_02161, BJKHBEAE_02963

Subsystem: L-threonine degradation II